Chlorocyclohexane and chlorobenzene degradation - Brevundimonas sp. GW460-12-10-14-LB2
KEGG pathway brg00361
Organism: Brevundimonas sp. GW460-12-10-14-LB2 (Prokaryotes > Bacteria > Alphaproteobacteria > Brevundimonas)
Genes are placed on KEGG's reference pathway by orthology. The organism may not use every step.
Class: Metabolism > Xenobiotics biodegradation and metabolism

Reactions
* 2,5-Dichloro-carboxymethylenebut-2-en-4-olide => 2,5-Dichloro-4-oxohex-2-enedioate. 2,5-Dichloro-carboxymethylenebut-2-en-4-olide + H2O <=> 2,5-Dichloro-4-oxohex-2-enedioate (R06835, EC 3.1.1.45). Catalysed by carboxymethylenebutenolidase: A4249_13150.
* cis-2-Chloro-4-carboxymethylenebut-2-en-1,4-olide => 2-Chloromaleylacetate. cis-2-Chloro-4-carboxymethylenebut-2-en-1,4-olide + H2O <=> 2-Chloromaleylacetate (R05511, EC 3.1.1.45). Catalysed by carboxymethylenebutenolidase: A4249_13150.
* trans-4-Carboxymethylenebut-2-en-4-olide => 2-Maleylacetate. trans-4-Carboxymethylenebut-2-en-4-olide + H2O <=> 2-Maleylacetate (R06838, EC 3.1.1.45). Catalysed by carboxymethylenebutenolidase: A4249_13150.
* cis-4-Carboxymethylenebut-2-en-4-olide => 2-Maleylacetate. cis-4-Carboxymethylenebut-2-en-4-olide + H2O <=> 2-Maleylacetate (R03893, EC 3.1.1.45). Catalysed by carboxymethylenebutenolidase: A4249_13150.
* Protoanemonin => cis-Acetylacrylate. Protoanemonin + H2O <=> cis-Acetylacrylate (R05510, EC 3.1.1.45). Catalysed by carboxymethylenebutenolidase: A4249_13150.
* 2,3,5-Trichlorodienelactone => 2,3,5-Trichloromaleylacetate. 2,3,5-Trichlorodienelactone + H2O <=> 2,3,5-Trichloromaleylacetate (R09136, EC 3.1.1.45). Catalysed by carboxymethylenebutenolidase: A4249_13150.
